AA2 (Toepfer-Lab/C7-maize-syncom): Glycolysis
Organism: an organism or community that the file does not name
3 reactions and 5 genes.
The model file names no subsystems; reactions are grouped by the subsystem or pathway that their identifiers have in BiGG, VMH, KEGG or MetaCyc, so a group may be only a fragment of its pathway.

1. Dehydrogluconokinase (2DHGLCK), EC 2.7.1.13
   2-Dehydro-D-gluconate + ATP + 2 H+ => 6-Phospho-2-dehydro-D-gluconate + ADP  (cytosol)
   Genes: WP_079210486.1
   Rhea 10788, 10789; KEGG R02658; MetaNetX MNXR94789

2. Phosphogluconate 2 dehydrogenase (PGLCNDH), EC 1.1.1.43
   6-Phospho-2-dehydro-D-gluconate + NADPH <=> 6-Phospho-D-gluconate + 2 H+ + NADP+  (cytosol)
   Genes: WP_007872868.1
   Rhea 16817, 16818; KEGG R02034; MetaNetX MNXR102540

3. Gluconate 2 dehydrogenase  periplasm (GAD2ktpp)
   D-Gluconate [periplasm] + Ubiquinone-8 [cytosol] <=> 2-Dehydro-D-gluconate [periplasm] + Ubiquinol-8 [cytosol]
   Genes: WP_007879080.1 and WP_064321695.1 and WP_079213851.1